157688.7 (emmamglass/ProbioticsAndWomensHealth): Starch and sucrose metabolism
Organism: Leptotrichia hofstadii
15 reactions and 17 genes.
The model file names no subsystems; reactions are grouped by the subsystem or pathway that their identifiers have in BiGG, VMH, KEGG or MetaCyc, so a group may be only a fragment of its pathway.
Gene identifiers with a prefix, such as lhf:JCM16775_1878, appear to be sequence matches in KEGG and can belong to other species.

- Sucrose + H2O ⇌ FRUCTOSE + ALPHA-D-GLUCOSE in the cytosol. R06088 (EC 3.2.1.20, 3.2.1.26, 3.2.1.48), encoded by lhf:JCM16775_1878 or cbt:CLH_1956.
- maltose-6-phosphate + H2O ⇌ ALPHA-D-GLUCOSE + 6-O-phosphonato-alpha-D-glucopyranose in the cytosol. Maltose-6'-phosphate 6-phosphoglucohydrolase (EC 3.2.1.122), encoded by lhf:JCM16775_1650.
- Trehalose 6-phosphate + H2O ⇌ ALPHA-D-GLUCOSE + 6-O-phosphonato-alpha-D-glucopyranose in the cytosol. Alpha,Alpha-Trehalose-6-Phosphate Phosphoglucohydrolase (EC 3.2.1.122), encoded by lhf:JCM16775_1650 or lhf:JCM16775_1130.
- H2O + Maltose ⇌ 2 ALPHA-D-GLUCOSE in the cytosol. maltose glucohydrolase (EC 3.2.1.20), encoded by cbt:CLH_1956.
- ATP + FRUCTOSE ⇌ ADP + H+ + 6-O-phosphonato-beta-D-fructofuranose in the cytosol. Hexokinase (EC 2.7.1.1, 2.7.1.4), encoded by lhf:JCM16775_1905.
- beta-D-Glucose 1-phosphate ⇌ beta-D-Glucose 6-phosphate in the cytosol. beta-D-Glucose 1-phosphate 1,6-phosphomutase (EC 5.4.2.6), encoded by lhf:JCM16775_1648 or cbe:Cbei_1772.
- Sucrose + Protein N-pros-phosphohistidine ⇌ 6-Phosphosucrose + Protein histidine in the cytosol. R06212 (EC 2.7.1.69), encoded by lhf:JCM16775_1172.
- 6-Phosphosucrose + H2O ⇌ D-glucose-6-phosphate + D-Fructose in the cytosol. Beta-Fructofuranosidase (EC 3.2.1.26), encoded by lhf:JCM16775_1878.
- Maltose + Protein N-pros-phosphohistidine ⇌ maltose-6-phosphate + Protein histidine in the cytosol. Protein-N(pai)-phosphohistidine:sugar N(pai)-phosphotransferase (EC 2.7.1.69), encoded by lhf:JCM16775_1652 or lhf:JCM16775_1111 or lsz:JCM16776_1699.
- TRHL + Protein N-pros-phosphohistidine ⇌ Trehalose 6-phosphate + Protein histidine in the cytosol. rxn11965 (EC 2.7.1.69), encoded by lhf:JCM16775_1111 or lsz:JCM16776_1699.
- ATP + Glucose-1-phosphate → ADPglucose + PPi in the cytosol. Adenosine Diphosphate Glucose Pyrophosphorylase (EC 2.7.7.27), encoded by lhf:JCM16775_2119.
- Amylose + Glucose-1-phosphate ⇌ Starch + Phosphate in the cytosol. 1,4-alpha-D-Glucan:orthophosphate alpha-D-glucosyltransferase (EC 2.4.1.1), encoded by lhf:JCM16775_1658 or lhf:JCM16775_2131 or lhf:JCM16775_0681.
- UDPglucuronate ⇌ UDPgalacturonate in the cytosol. UDP glucuronic epimerase (EC 5.1.3.6), encoded by deo:CAY53_10930.
- D-Glucoside + H2O ⇌ ROH + D-Glucose in the cytosol. D-Glucoside glucohydrolase (EC 3.2.1.21), encoded by salh:HMF8227_00894.
- CELB + H2O ⇌ 2 beta-D-Glucose in the cytosol. Cellobiose Glucohydrolase (EC 3.2.1.21), encoded by salh:HMF8227_00894.

Genes: lhf:JCM16775_1878, cbt:CLH_1956, lhf:JCM16775_1648, cbe:Cbei_1772, lhf:JCM16775_1650, lhf:JCM16775_1130, lhf:JCM16775_1172, lhf:JCM16775_1652, lhf:JCM16775_1111, lsz:JCM16776_1699, lhf:JCM16775_2119, lhf:JCM16775_1658, lhf:JCM16775_2131, lhf:JCM16775_0681, deo:CAY53_10930, salh:HMF8227_00894, lhf:JCM16775_1905